Cardiolipin Biosynthesis CL(14:0/16:0/18:2(9Z,12Z)/20:5(5Z,8Z,11Z,14Z,17Z)) (SMP0082862, PW083880)

Organism: Caenorhabditis elegans
Category: Metabolic

Description:
Cardiolipin (CL) is an important component of the inner mitochondrial membrane where it constitutes about 20% of the total lipid composition. It is essential for the optimal function of numerous enzymes that are involved in mitochondrial energy metabolism (Wikipedia). Cardiolipin biosynthesis occurs mainly in the mitochondria, but there also exists an alternative synthesis route for CDP-diacylglycerol that takes place in the endoplasmic reticulum. This second route may supplement this pathway. All membrane-localized enzymes are coloured dark green in the image. First, dihydroxyacetone phosphate (or glycerone phosphate) from glycolysis is used by the cytosolic enzyme glycerol-3-phosphate dehydrogenase [NAD(+)] to synthesize sn-glycerol 3-phosphate. Second, the mitochondrial outer membrane enzyme glycerol-3-phosphate acyltransferase esterifies an acyl-group to the sn-1 position of sn-glycerol 3-phosphate to form 1-acyl-sn-glycerol 3-phosphate (lysophosphatidic acid or LPA). Third, the enzyme 1-acyl-sn-glycerol-3-phosphate acyltransferase converts LPA into phosphatidic acid (PA or 1,2-diacyl-sn-glycerol 3-phosphate) by esterifying an acyl-group to the sn-2 position of the glycerol backbone. PA is then transferred to the inner mitochondrial membrane to continue cardiolipin synthesis. Fourth, magnesium-dependent phosphatidate cytidylyltransferase catalyzes the conversion of PA into CDP-diacylglycerol. Fifth, CDP-diacylglycerol--glycerol-3-phosphate 3-phosphatidyltransferase synthesizes phosphatidylglycerophosphate (PGP). Sixth, phosphatidylglycerophosphatase and protein-tyrosine phosphatase dephosphorylates PGP to form phosphatidylglycerol (PG). Last, cardiolipin synthase catalyzes the synthesis of cardiolipin by transferring a phosphatidyl group from a second CDP-diacylglycerol to PG.

Reactions:
1. NADH + Dihydroxyacetone phosphate + Hydrogen Ion => NAD + Glycerol 3-phosphate; catalysed by Glycerol-3-phosphate dehydrogenase [NAD(+)], cytoplasmic (gpdh-2)
2. Tetradecanoyl-CoA + Glycerol 3-phosphate => Coenzyme A + LPA(14:0/0:0); catalysed by Probable glycerol-3-phosphate acyltransferase, mitochondrial (acl-6)
3. Palmityl-CoA + LPA(14:0/0:0) => Coenzyme A + PA(14:0/16:0); catalysed by Putative 1-acyl-sn-glycerol-3-phosphate acyltransferase acl-1 (acl-1)
4. Transport: PA(14:0/16:0) [Mitochondrial Outer Membrane] => PA(14:0/16:0) [Mitochondrial Inner Membrane]
5. Cytidine triphosphate + PA(14:0/16:0) => CDP-DG(14:0/16:0) + Pyrophosphate; catalysed by Phosphatidate cytidylyltransferase (cdgs-1); EC 2.7.7.41
6. CDP-DG(14:0/16:0) + Glycerol 3-phosphate => PGP(14:0/16:0) + Cytidine monophosphate; catalysed by CDP-diacylglycerol--glycerol-3-phosphate 3-phosphatidyltransferase (pgs-1); EC 2.7.8.5
7. PGP(14:0/16:0) + Water => PG(14:0/16:0) + Phosphate; catalysed by Uncharacterized protein (F13D11.3)
8. PG(14:0/16:0) + CDP-DG(18:2(9Z,12Z)/20:5(5Z,8Z,11Z,14Z,17Z)) => Cytidine monophosphate + CL(14:0/16:0/18:2(9Z,12Z)/20:5(5Z,8Z,11Z,14Z,17Z)); catalysed by Probable cardiolipin synthase (CMP-forming) (crls-1)

Linked pathways:
Glycolysis via Dihydroxyacetone phosphate

Proteins:
Probable glycerol-3-phosphate dehydrogenase 2 (gpdh-2, P34517); Probable cardiolipin synthase (CMP-forming) (crls-1, O01916); Uncharacterized protein (F13D11.3, Q19388); CDP-diacylglycerol--glycerol-3-phosphate 3-phosphatidyltransferase (pgs-1, Q9BL79); Phosphatidate cytidylyltransferase (cdgs-1, P53439); Putative 1-acyl-sn-glycerol-3-phosphate acyltransferase acl-1 (acl-1, Q93841); Probable glycerol-3-phosphate acyltransferase, mitochondrial (acl-6, Q22949)

Metabolites:
CDP-DG(14:0/16:0); CDP-DG(18:2(9Z,12Z)/20:5(5Z,8Z,11Z,14Z,17Z)); CL(14:0/16:0/18:2(9Z,12Z)/20:5(5Z,8Z,11Z,14Z,17Z)); Coenzyme A; Cytidine monophosphate; Cytidine triphosphate; Dihydroxyacetone phosphate; Glycerol 3-phosphate; Hydrogen Ion; LPA(14:0/0:0); NAD; NADH; PA(14:0/16:0); PG(14:0/16:0); PGP(14:0/16:0); Palmityl-CoA; Phosphate; Pyrophosphate; Tetradecanoyl-CoA; Water

References:
PMID 22409430, PMID 28978773, PMID 26121959